A KEGG organism pathway
Organism: Mycobacterium tuberculosis 7199-99 (Prokaryotes > Bacteria > Actinomycetota > Mycobacterium)
Derived from the reference map by orthology, which does not show that the pathway is active here.
Only part of this genome's gene assignments is listed here. (part 3 of 8)

[Reaction sequence 22]
2) Xanthosine 5'-phosphate <=> GMP. ATP + Xanthosine 5'-phosphate + Ammonia <=> AMP + Diphosphate + GMP (R01230, EC 6.3.5.2). Catalysed by GMP synthase (glutamine-hydrolysing): MT7199_3443. Alternatively: ATP + Xanthosine 5'-phosphate + L-Glutamine + H2O <=> AMP + Diphosphate + GMP + L-Glutamate (R01231, EC 6.3.5.2). Catalysed by GMP synthase (glutamine-hydrolysing): MT7199_3443.
3) GMP <=> GDP. ATP + GMP <=> ADP + GDP (R00332, EC 2.7.4.8). Catalysed by guanylate kinase: MT7199_1419.
4) GDP <=> GTP. ATP + GDP <=> ADP + GTP (R00330, EC 2.7.4.6). Catalysed by nucleoside-diphosphate kinase: MT7199_2478.

[Reaction sequence 23]
1) UMP <=> UDP. ATP + UMP <=> ADP + UDP (R00158, EC 2.7.4.22). Catalysed by uridylate kinase: MT7199_2915.
2) UDP <=> UTP. ATP + UDP <=> ADP + UTP (R00156, EC 2.7.4.6). Catalysed by nucleoside-diphosphate kinase: MT7199_2478.
3) UTP <=> CTP. ATP + UTP + Ammonia <=> ADP + Orthophosphate + CTP (R00571, EC 6.3.4.2). Catalysed by CTP synthase: MT7199_1721. Alternatively: ATP + UTP + L-Glutamine + H2O <=> ADP + Orthophosphate + CTP + L-Glutamate (R00573, EC 6.3.4.2). Catalysed by CTP synthase: MT7199_1721.
4) CTP <=> CDP. ATP + CDP <=> ADP + CTP (R00570, EC 2.7.4.6). Catalysed by nucleoside-diphosphate kinase: MT7199_2478.

[Reaction sequence 24]
1) L-Aspartate <=> Iminoaspartate. L-Aspartate + Oxygen <=> Iminoaspartate + Hydrogen peroxide (R00481, EC 1.4.3.16). Catalysed by L-aspartate oxidase: MT7199_1615.
2) Iminoaspartate <=> Quinolinate. Quinolinate + 2 H2O + Orthophosphate <=> Iminoaspartate + Glycerone phosphate (R04292, EC 2.5.1.72). Catalysed by quinolinate synthase: nadA (MT7199_1614).
3) Quinolinate <=> Nicotinate D-ribonucleotide. Nicotinate D-ribonucleotide + Diphosphate + CO2 <=> Quinolinate + 5-Phospho-alpha-D-ribose 1-diphosphate (R03348, EC 2.4.2.19). Catalysed by nicotinate-nucleotide pyrophosphorylase (carboxylating): MT7199_1616.
4) Nicotinate D-ribonucleotide <=> Deamino-NAD+. ATP + Nicotinate D-ribonucleotide <=> Diphosphate + Deamino-NAD+ (R03005, EC 2.7.7.1, 2.7.7.18). Catalysed by nicotinate-nucleotide adenylyltransferase: MT7199_2453; HTH-type transcriptional regulator, transcriptional repressor of NAD biosynthesis genes: MT7199_0216.
5) Deamino-NAD+ <=> NAD+. ATP + Deamino-NAD+ + L-Glutamine + H2O <=> AMP + Diphosphate + NAD+ + L-Glutamate (R00257, EC 6.3.5.1). Catalysed by NAD+ synthase (glutamine-hydrolysing): nadE (MT7199_2470).

[Reaction sequence 25]
1) L-Valine <=> 3-Methyl-2-oxobutanoic acid. Reaction R01214 (MT7199_2240), as in step 5 of reaction sequence 6.
2) 3-Methyl-2-oxobutanoic acid <=> 2-Dehydropantoate. 5,10-Methylenetetrahydrofolate + 3-Methyl-2-oxobutanoic acid + H2O <=> Tetrahydrofolate + 2-Dehydropantoate (R01226, EC 2.1.2.11). Catalysed by 3-methyl-2-oxobutanoate hydroxymethyltransferase: MT7199_2256.
3) 2-Dehydropantoate <=> (R)-Pantoate. (R)-Pantoate + NADP+ <=> 2-Dehydropantoate + NADPH + H+ (R02472, EC 1.1.1.169). Catalysed by 2-dehydropantoate 2-reductase: MT7199_2604.
4) New starting compound: L-Aspartate <=> beta-Alanine. L-Aspartate <=> beta-Alanine + CO2 (R00489, EC 4.1.1.11, 4.1.1.15). Catalysed by aspartate 1-decarboxylase: MT7199_3664; glutamate decarboxylase: MT7199_3481.
5) (R)-Pantoate + beta-Alanine <=> Pantothenate. ATP + (R)-Pantoate + beta-Alanine <=> AMP + Diphosphate + Pantothenate (R02473, EC 6.3.2.1). Catalysed by pantoate--beta-alanine ligase: MT7199_3665.

[Reaction sequence 26]
1) Pantothenate <=> D-4'-Phosphopantothenate. ATP + Pantothenate <=> ADP + D-4'-Phosphopantothenate (R03018, EC 2.7.1.33). Catalysed by type I pantothenate kinase: coaA (MT7199_1119); type III pantothenate kinase: MT7199_3663.
2) D-4'-Phosphopantothenate <=> (R)-4'-Phosphopantothenoyl-L-cysteine. CTP + D-4'-Phosphopantothenate + L-Cysteine <=> CMP + Diphosphate + (R)-4'-Phosphopantothenoyl-L-cysteine (R04231, EC 6.3.2.5). Catalysed by phosphopantothenoylcysteine decarboxylase / phosphopantothenate---cysteine ligase: MT7199_1421.
3) (R)-4'-Phosphopantothenoyl-L-cysteine <=> Pantetheine 4'-phosphate. (R)-4'-Phosphopantothenoyl-L-cysteine <=> Pantetheine 4'-phosphate + CO2 (R03269, EC 4.1.1.36). Catalysed by phosphopantothenoylcysteine decarboxylase / phosphopantothenate---cysteine ligase: MT7199_1421.
4) Pantetheine 4'-phosphate <=> Dephospho-CoA. ATP + Pantetheine 4'-phosphate <=> Diphosphate + Dephospho-CoA (R03035, EC 2.7.7.3). Catalysed by pantetheine-phosphate adenylyltransferase: MT7199_3000.
5) Dephospho-CoA <=> CoA. ATP + Dephospho-CoA <=> ADP + CoA (R00130, EC 2.7.1.24). Catalysed by dephospho-CoA kinase: MT7199_1651.

[Reaction sequence 27]
1) Pimeloyl-[acyl-carrier protein] <=> 8-Amino-7-oxononanoate. Pimeloyl-[acyl-carrier protein] + L-Alanine <=> 8-Amino-7-oxononanoate + Acyl-carrier protein + CO2 (R10124, EC 2.3.1.47). Catalysed by 8-amino-7-oxononanoate synthase: bioF2 (MT7199_0032), MT7199_1605.
2) New starting compound: Pimeloyl-CoA <=> 8-Amino-7-oxononanoate. Pimeloyl-CoA + L-Alanine <=> 8-Amino-7-oxononanoate + CoA + CO2 (R03210, EC 2.3.1.47). Catalysed by 8-amino-7-oxononanoate synthase: bioF2, MT7199_1605.
3) 8-Amino-7-oxononanoate <=> 7,8-Diaminononanoate. S-Adenosyl-L-methionine + 8-Amino-7-oxononanoate <=> S-Adenosyl-4-methylthio-2-oxobutanoate + 7,8-Diaminononanoate (R03231, EC 2.6.1.62). Catalysed by adenosylmethionine---8-amino-7-oxononanoate aminotransferase: MT7199_1604.
4) 7,8-Diaminononanoate <=> Dethiobiotin. ATP + 7,8-Diaminononanoate + CO2 <=> ADP + Orthophosphate + Dethiobiotin (R03182, EC 6.3.3.3). Catalysed by dethiobiotin synthetase: MT7199_1606.
5) Dethiobiotin <=> Biotin. Dethiobiotin + Sulfur donor + 2 S-Adenosyl-L-methionine + 2 e- + 2 H+ <=> Biotin + 2 L-Methionine + 2 5'-Deoxyadenosine (R01078, EC 2.8.1.6). Catalysed by biotin synthase: MT7199_1609.

[Reaction sequence 28]
1) L-Glutamate + L-Cysteine <=> gamma-L-Glutamyl-L-cysteine. ATP + L-Glutamate + L-Cysteine <=> ADP + Orthophosphate + gamma-L-Glutamyl-L-cysteine (R00894, EC 6.3.2.2). Catalysed by glutamate---cysteine ligase: gshA (MT7199_3769); glutamate---cysteine ligase / carboxylate-amine ligase: MT7199_0440.
2) New starting compound: L-Histidine <=> Hercynine. L-Histidine + 3 S-Adenosyl-L-methionine + H+ <=> Hercynine + 3 S-Adenosyl-L-homocysteine (R01169, EC 2.1.1.44). Catalysed by L-histidine Nalpha-methyltransferase: MT7199_3766.
3) gamma-L-Glutamyl-L-cysteine + Hercynine <=> gamma-L-Glutamyl-S-(hercyn-2-yl)-L-cysteine S-oxide. Hercynine + gamma-L-Glutamyl-L-cysteine + Oxygen <=> gamma-L-Glutamyl-S-(hercyn-2-yl)-L-cysteine S-oxide + H2O (R11013, EC 1.14.99.50). Catalysed by gamma-glutamyl hercynylcysteine S-oxide synthase: MT7199_3768.
4) gamma-L-Glutamyl-S-(hercyn-2-yl)-L-cysteine S-oxide <=> S-(Hercyn-2-yl)-L-cysteine S-oxide. gamma-L-Glutamyl-S-(hercyn-2-yl)-L-cysteine S-oxide + H2O <=> S-(Hercyn-2-yl)-L-cysteine S-oxide + L-Glutamate (R11021, EC 3.5.1.118). Catalysed by gamma-glutamyl hercynylcysteine S-oxide hydrolase: MT7199_3767.
5) S-(Hercyn-2-yl)-L-cysteine S-oxide <=> Ergothioneine. S-(Hercyn-2-yl)-L-cysteine S-oxide + Reduced acceptor <=> Ergothioneine + Pyruvate + Ammonia + Acceptor (R11023, EC 4.4.1.36). Catalysed by hercynylcysteine S-oxide lyase: MT7199_3765.

[Reaction sequence 29 (genes listed for only part of it)]
1) Ammonia <=> L-Glutamine. ATP + L-Glutamate + Ammonia <=> ADP + Orthophosphate + L-Glutamine (R00253, EC 6.3.1.2). Catalysed by glutamine synthetase: MT7199_1904, MT7199_2251, MT7199_2253, MT7199_2892.
2) L-Glutamine <=> Carbamoyl phosphate. 2 ATP + L-Glutamine + HCO3- + H2O <=> 2 ADP + Orthophosphate + L-Glutamate + Carbamoyl phosphate (R00575, EC 6.3.5.5). Catalysed by carbamoyl-phosphate synthase large subunit: MT7199_1414; carbamoyl-phosphate synthase small subunit: MT7199_1413.
3) Carbamoyl phosphate <=> L-Citrulline. Carbamoyl phosphate + L-Ornithine <=> Orthophosphate + L-Citrulline (R01398, EC 2.1.3.3). Catalysed by ornithine carbamoyltransferase: MT7199_1677.
4) L-Citrulline <=> N-(L-Arginino)succinate. ATP + L-Citrulline + L-Aspartate <=> AMP + Diphosphate + N-(L-Arginino)succinate (R01954, EC 6.3.4.5). Catalysed by argininosuccinate synthase: MT7199_1679.
5) N-(L-Arginino)succinate <=> L-Arginine. N-(L-Arginino)succinate <=> Fumarate + L-Arginine (R01086, EC 4.3.2.1). Catalysed by argininosuccinate lyase: MT7199_1680.
6) L-Arginine <=> CO2 + Ammonia. Reaction R13308.

[Reaction sequence 30]
1) Decaprenol phosphate + UDP-N-acetyl-D-glucosamine <=> GlcNAc-pyrophosphoryldecaprenol. UDP-N-acetyl-D-glucosamine + Decaprenol phosphate <=> UMP + GlcNAc-pyrophosphoryldecaprenol (R12075, EC 2.7.8.35). Catalysed by UDP-GlcNAc:undecaprenyl-phosphate/decaprenyl-phosphate GlcNAc-1-phosphate transferase: rfe (MT7199_1332).
2) GlcNAc-pyrophosphoryldecaprenol + dTDP-L-rhamnose <=> Rhamnosyl-N-acetyl-glucosaminyl-decaprenyl diphosphate. dTDP-L-rhamnose + GlcNAc-pyrophosphoryldecaprenol <=> dTDP + Rhamnosyl-N-acetyl-glucosaminyl-decaprenyl diphosphate (R12077, EC 2.4.1.289). Catalysed by N-acetylglucosaminyl-diphospho-decaprenol L-rhamnosyltransferase: wbbL1 (MT7199_3307).
3) Rhamnosyl-N-acetyl-glucosaminyl-decaprenyl diphosphate + UDP-alpha-D-galactofuranose <=> Glycolipid 3. UDP-alpha-D-galactofuranose + Rhamnosyl-N-acetyl-glucosaminyl-decaprenyl diphosphate <=> UDP + Glycolipid 3 (R12078, EC 2.4.1.287). Catalysed by rhamnopyranosyl-N-acetylglucosaminyl-diphospho-decaprenol beta-1,3/1,4-galactofuranosyltransferase: MT7199_3851.
4) Glycolipid 3 <=> Glycolipid 4. UDP-alpha-D-galactofuranose + Glycolipid 3 <=> UDP + Glycolipid 4 (R12079, EC 2.4.1.287). Catalysed by rhamnopyranosyl-N-acetylglucosaminyl-diphospho-decaprenol beta-1,3/1,4-galactofuranosyltransferase: MT7199_3851.
5) Glycolipid 4 <=> Glycolipid 5. UDP-alpha-D-galactofuranose + Glycolipid 4 <=> UDP + Glycolipid 5 (R12080, EC 2.4.1.288). Catalysed by galactofuranosylgalactofuranosylrhamnosyl-N-acetylglucosaminyl-diphospho-decaprenol beta-1,5/1,6-galactofuranosyltransferase: MT7199_3877.

[Reaction sequence 31]
1) L-Glutamate <=> 4-Aminobutanoate. L-Glutamate <=> 4-Aminobutanoate + CO2 (R00261, EC 4.1.1.15). Catalysed by glutamate decarboxylase: MT7199_3481.
2) 4-Aminobutanoate <=> Succinate semialdehyde. 4-Aminobutanoate + 2-Oxoglutarate <=> Succinate semialdehyde + L-Glutamate (R01648, EC 2.6.1.19). Catalysed by 4-aminobutyrate aminotransferase / (S)-3-amino-2-methylpropionate transaminase / 5-aminovalerate transaminase: MT7199_2620.
3) Succinate semialdehyde <=> Succinate. Succinate semialdehyde + NAD+ + H2O <=> Succinate + NADH + H+ (R00713, EC 1.2.1.16). Catalysed by succinate-semialdehyde dehydrogenase / glutarate-semialdehyde dehydrogenase: MT7199_0238, MT7199_1754. Alternatively: Succinate semialdehyde + NADP+ + H2O <=> Succinate + NADPH + H+ (R00714, EC 1.2.1.16, 1.2.1.79). Catalysed by succinate-semialdehyde dehydrogenase / glutarate-semialdehyde dehydrogenase: MT7199_0238, MT7199_1754.

[Reaction sequence 32]
1) IMP <=> N6-(1,2-Dicarboxyethyl)-AMP. GTP + IMP + L-Aspartate <=> GDP + Orthophosphate + N6-(1,2-Dicarboxyethyl)-AMP (R01135, EC 6.3.4.4). Catalysed by adenylosuccinate synthase: MT7199_0363.
2) N6-(1,2-Dicarboxyethyl)-AMP <=> AMP. N6-(1,2-Dicarboxyethyl)-AMP <=> Fumarate + AMP (R01083, EC 4.3.2.2). Catalysed by adenylosuccinate lyase: MT7199_0798.
3) AMP <=> ADP. ATP + AMP <=> 2 ADP (R00127, EC 2.7.4.3). Catalysed by adenylate kinase: MT7199_0752.
4) ADP <=> ATP. ATP + NDP <=> ADP + Nucleoside triphosphate (R00331, EC 2.7.4.6). Catalysed by nucleoside-diphosphate kinase: MT7199_2478.

[Reaction sequence 33]
1) Sulfate <=> Adenylyl sulfate. ATP + Sulfate <=> Diphosphate + Adenylyl sulfate (R00529, EC 2.7.7.4). Catalysed by bifunctional enzyme CysN/CysC: MT7199_1315; sulfate adenylyltransferase subunit 2: MT7199_1314.
2) Adenylyl sulfate <=> 3'-Phosphoadenylyl sulfate. ATP + Adenylyl sulfate <=> ADP + 3'-Phosphoadenylyl sulfate (R00509, EC 2.7.1.25). Catalysed by bifunctional enzyme CysN/CysC: MT7199_1315.
3) 3'-Phosphoadenylyl sulfate <=> Sulfite. Thioredoxin + 3'-Phosphoadenylyl sulfate <=> Thioredoxin disulfide + Sulfite + Adenosine 3',5'-bisphosphate (R02021, EC 1.8.4.8). Catalysed by phosphoadenosine phosphosulfate reductase: MT7199_2423.
4) Sulfite <=> Hydrogen sulfide. Hydrogen sulfide + 6 Oxidized ferredoxin + 3 H2O <=> Sulfite + 6 Reduced ferredoxin + 6 H+ (R00859, EC 1.8.7.1). Catalysed by sulfite reductase (ferredoxin): sirA (MT7199_2422).

[Reaction sequence 34]
1) alpha-D-Glucose <=> alpha-D-Glucose 6-phosphate. Reaction R01786 (MT7199_0668), as in step 1 of reaction sequence 7. Alternatively: Reaction R02189 (MT7199_2734), as in step 1 of reaction sequence 7.
2) alpha-D-Glucose 6-phosphate <=> D-Glucose 1-phosphate. D-Glucose 1-phosphate <=> alpha-D-Glucose 6-phosphate (R00959, EC 5.4.2.2). Catalysed by phosphoglucomutase: MT7199_3102.
3) D-Glucose 1-phosphate <=> UDP-glucose. UTP + D-Glucose 1-phosphate <=> Diphosphate + UDP-glucose (R00289, EC 2.7.7.9). Catalysed by UTP--glucose-1-phosphate uridylyltransferase: MT7199_1017.

[Reaction sequence 35]
1) Glycine + Lipoylprotein <=> [Protein]-S8-aminomethyldihydrolipoyllysine + CO2 (R03425, EC 1.4.4.2). Catalysed by glycine cleavage system P protein (glycine dehydrogenase): MT7199_1858.
2) [Protein]-S8-aminomethyldihydrolipoyllysine + Tetrahydrofolate <=> Dihydrolipoylprotein + 5,10-Methylenetetrahydrofolate + Ammonia (R04125, EC 2.1.2.10). Catalysed by glycine cleavage system T protein (aminomethyltransferase): MT7199_2241.
3) Dihydrolipoylprotein <=> Lipoylprotein. Dihydrolipoylprotein + NAD+ <=> Lipoylprotein + NADH + H+ (R03815, EC 1.8.1.4). Catalysed by dihydrolipoyl dehydrogenase: lpdC.
4) From the substrate of step 2: Glycine + Tetrahydrofolate <=> Ammonia + 5,10-Methylenetetrahydrofolate. Glycine + Tetrahydrofolate + NAD+ <=> 5,10-Methylenetetrahydrofolate + Ammonia + CO2 + NADH + H+ (R01221, EC 1.4.1.27). Catalysed by glycine cleavage system P protein (glycine dehydrogenase): MT7199_1858; dihydrolipoyl dehydrogenase: lpdC; glycine cleavage system T protein (aminomethyltransferase): MT7199_2241; glycine cleavage system H protein: MT7199_1852.

[Reaction sequence 36]
1) 3-Methyl-2-oxobutanoic acid + Acetyl-CoA <=> alpha-Isopropylmalate. alpha-Isopropylmalate + CoA <=> Acetyl-CoA + 3-Methyl-2-oxobutanoic acid + H2O (R01213, EC 2.3.3.13). Catalysed by 2-isopropylmalate synthase: leuA (MT7199_3776).
2) alpha-Isopropylmalate => (2R,3S)-3-Isopropylmalate. alpha-Isopropylmalate <=> 2-Isopropylmaleate + H2O (R03968, EC 4.2.1.33). Catalysed by 3-isopropylmalate/(R)-2-methylmalate dehydratase large subunit: MT7199_3024; 3-isopropylmalate/(R)-2-methylmalate dehydratase small subunit: MT7199_3023. Then: (2R,3S)-3-Isopropylmalate <=> 2-Isopropylmaleate + H2O (R04001, EC 4.2.1.33). Catalysed by 3-isopropylmalate/(R)-2-methylmalate dehydratase large subunit: MT7199_3024; 3-isopropylmalate/(R)-2-methylmalate dehydratase small subunit: MT7199_3023.
3) (2R,3S)-3-Isopropylmalate <=> 4-Methyl-2-oxopentanoate. (2R,3S)-3-Isopropylmalate + NAD+ <=> (2S)-2-Isopropyl-3-oxosuccinate + NADH + H+ (R04426, EC 1.1.1.85). Catalysed by 3-isopropylmalate dehydrogenase: leuB (MT7199_3031). Then: 4-Methyl-2-oxopentanoate + CO2 <=> (2S)-2-Isopropyl-3-oxosuccinate (R01652). Non-enzymatic.

[Reaction sequence 37]
1) D-Glucose 1-phosphate <=> dTDP-glucose. dTTP + D-Glucose 1-phosphate <=> Diphosphate + dTDP-glucose (R02328, EC 2.7.7.24). Catalysed by glucose-1-phosphate thymidylyltransferase: MT7199_0340.
2) dTDP-glucose <=> dTDP-4-oxo-6-deoxy-D-glucose. dTDP-glucose <=> dTDP-4-oxo-6-deoxy-D-glucose + H2O (R06513, EC 4.2.1.46). Catalysed by dTDP-glucose 4,6-dehydratase: MT7199_3512, MT7199_3853.
3) dTDP-4-oxo-6-deoxy-D-glucose <=> dTDP-4-dehydro-beta-L-rhamnose (R06514, EC 5.1.3.13). Catalysed by dTDP-4-dehydrorhamnose 3,5-epimerase: MT7199_3513.
4) dTDP-4-dehydro-beta-L-rhamnose <=> dTDP-L-rhamnose. dTDP-L-rhamnose + NADP+ <=> dTDP-4-dehydro-beta-L-rhamnose + NADPH + H+ (R02777, EC 1.1.1.133). Catalysed by dTDP-4-dehydrorhamnose reductase: MT7199_3308.

[Reaction sequence 38 (genes listed for only part of it)]
1) D-Glucose 1-phosphate <=> UDP-glucose. Reaction R00289 (MT7199_1017), as in step 3 of reaction sequence 34.
2) UDP-glucose <=> Amylose. UDP-glucose + Amylose <=> UDP + Amylose (R00292, EC 2.4.1.11). Catalysed by glycogen synthase: MT7199_3066.
3) From the substrate of step 1: D-Glucose 1-phosphate <=> ADP-glucose. ATP + D-Glucose 1-phosphate <=> Diphosphate + ADP-glucose (R00948, EC 2.7.7.27). Catalysed by glucose-1-phosphate adenylyltransferase: MT7199_1242.
4) ADP-glucose <=> Amylose. Reaction R02421.
5) Amylose <=> Starch (R02110, EC 2.4.1.18). Catalysed by 1,4-alpha-glucan branching enzyme: MT7199_1358; 1,4-alpha-glucan branching enzyme: MT7199_3065.

[Reaction sequence 39]
1) Octanoyl-[acp] <=> [Lipoyl-carrier protein E2]-N6-octanoyl-L-lysine. Octanoyl-[acp] + Lipoyl-carrier protein E2 <=> [Lipoyl-carrier protein E2]-N6-octanoyl-L-lysine + Acyl-carrier protein (R12427, EC 2.3.1.181). Catalysed by lipoyl(octanoyl) transferase: MT7199_2247.
2) [Lipoyl-carrier protein E2]-N6-octanoyl-L-lysine <=> Enzyme N6-(dihydrolipoyl)lysine. [Lipoyl-carrier protein E2]-N6-octanoyl-L-lysine + [Fe-S] cluster scaffold protein carrying a [4Fe-4S]2+ cluster + 2 S-Adenosyl-L-methionine + 2 Reduced [2Fe-2S] ferredoxin + 8 H+ <=> Enzyme N6-(dihydrolipoyl)lysine + [Fe-S] cluster scaffold protein + 2 Hydrogen sulfide + 4 Fe2+ + 2 L-Methionine + 2 5'-Deoxyadenosine + 2 Oxidized [2Fe-2S] ferredoxin (R12423, EC 2.8.1.8). Catalysed by lipoyl synthase: MT7199_2248.
3) From the substrate of step 1: Octanoyl-[acp] <=> [Glycine cleavage system H]-N6-octanoyl-L-lysine. Octanoyl-[acp] + Glycine cleavage system H <=> [Glycine cleavage system H]-N6-octanoyl-L-lysine + Acyl-carrier protein (R12428, EC 2.3.1.181). Catalysed by lipoyl(octanoyl) transferase: MT7199_2247.
4) [Glycine cleavage system H]-N6-octanoyl-L-lysine <=> Dihydrolipoylprotein. [Glycine cleavage system H]-N6-octanoyl-L-lysine + [Fe-S] cluster scaffold protein carrying a [4Fe-4S]2+ cluster + 2 S-Adenosyl-L-methionine + 2 Reduced [2Fe-2S] ferredoxin + 8 H+ <=> Dihydrolipoylprotein + [Fe-S] cluster scaffold protein + 2 Hydrogen sulfide + 4 Fe2+ + 2 L-Methionine + 2 5'-Deoxyadenosine + 2 Oxidized [2Fe-2S] ferredoxin (R12424, EC 2.8.1.8). Catalysed by lipoyl synthase: MT7199_2248.

[Reaction sequence 40]
1) L-Ornithine <=> L-Glutamate 5-semialdehyde. L-Ornithine + 2-Oxoglutarate <=> L-Glutamate 5-semialdehyde + L-Glutamate (R00667, EC 2.6.1.13). Catalysed by ornithine--oxo-acid transaminase: MT7199_2352.
2) L-Glutamate 5-semialdehyde <=> (S)-1-Pyrroline-5-carboxylate. L-Glutamate 5-semialdehyde <=> (S)-1-Pyrroline-5-carboxylate + H2O (R03314). Non-enzymatic.
3) (S)-1-Pyrroline-5-carboxylate <=> L-Proline. L-Proline + NAD+ <=> (S)-1-Pyrroline-5-carboxylate + NADH + H+ (R01248, EC 1.5.1.2). Catalysed by pyrroline-5-carboxylate reductase: MT7199_0511. Alternatively: L-Proline + NADP+ <=> (S)-1-Pyrroline-5-carboxylate + NADPH + H+ (R01251, EC 1.5.1.2). Catalysed by pyrroline-5-carboxylate reductase: MT7199_0511.
4) L-Proline <=> (S)-1-Pyrroline-5-carboxylate. L-Proline + Quinone <=> (S)-1-Pyrroline-5-carboxylate + Hydroquinone (R01253, EC 1.5.5.2). Catalysed by proline dehydrogenase: MT7199_1217.

[Reaction sequence 41 (genes listed for only part of it)]
1) Very-long-chain acyl-CoA <=> Very-long-chain alpha-carboxyacyl-CoA. ATP + Very-long-chain acyl-CoA + HCO3- <=> ADP + Orthophosphate + Very-long-chain alpha-carboxyacyl-CoA (R13256, EC 6.4.1.-). Catalysed by acetyl-CoA/propionyl-CoA/long-chain acyl-CoA carboxylase, biotin carboxylase, biotin carboxyl carrier protein: MT7199_3327; propionyl-CoA/long-chain acyl-CoA carboxylase carboxyl transferase subunit: accD5 (MT7199_3322); acyl-CoA carboxylase epsilon subunit: accE5 (MT7199_3323).
2) New starting compound: Meromycolic acid <=> Meromycoloyl-[acp Pks13]. Reaction R13274.
3) Meromycoloyl-[acp Pks13] + Very-long-chain alpha-carboxyacyl-CoA + alpha,alpha-Trehalose <=> Trehalose mycolic-beta-ketoester. Reaction R13275.
4) Trehalose mycolic-beta-ketoester <=> Trehalose monomycolate. Reaction R13276.
5) Trehalose monomycolate <=> Trehalose dimycolate. 2 Trehalose monomycolate <=> alpha,alpha-Trehalose + Trehalose dimycolate (R13277, EC 2.3.1.122). Catalysed by diacylglycerol O-acyltransferase / trehalose O-mycolyltransferase / mycolyltransferase Ag85: MT7199_0131, MT7199_1912, MT7199_3873.
6) From the product of step 4: Trehalose monomycolate <=> mAGP. Trehalose monomycolate + AGP <=> alpha,alpha-Trehalose + mAGP (R13278, EC 2.3.1.-). Catalysed by diacylglycerol O-acyltransferase / trehalose O-mycolyltransferase / mycolyltransferase Ag85: MT7199_0131, MT7199_1912, MT7199_3873.
7) From the product of step 4: Trehalose monomycolate + D-Glucose <=> Glucose monomycolate. Trehalose monomycolate + D-Glucose <=> alpha,alpha-Trehalose + Glucose monomycolate (R13280, EC 2.3.1.-). Catalysed by diacylglycerol O-acyltransferase / trehalose O-mycolyltransferase / mycolyltransferase Ag85: MT7199_0131, MT7199_1912, MT7199_3873.

[Reaction sequence 42]
1) 3-Phospho-D-glycerate <=> 3-Phosphonooxypyruvate. 3-Phospho-D-glycerate + NAD+ <=> 3-Phosphonooxypyruvate + NADH + H+ (R01513, EC 1.1.1.95). Catalysed by D-3-phosphoglycerate dehydrogenase / 2-oxoglutarate reductase: MT7199_0747, MT7199_3032.
2) 3-Phosphonooxypyruvate <=> O-Phospho-L-serine. O-Phospho-L-serine + 2-Oxoglutarate <=> 3-Phosphonooxypyruvate + L-Glutamate (R04173, EC 2.6.1.52). Catalysed by phosphoserine aminotransferase: MT7199_0903.
3) O-Phospho-L-serine <=> L-Serine. O-Phospho-L-serine + H2O <=> L-Serine + Orthophosphate (R00582, EC 3.1.3.3). Catalysed by phosphoserine phosphatase: MT7199_3076.

[Reaction sequence 43]
1) Dimethylallyl diphosphate + Isopentenyl diphosphate <=> Geranyl diphosphate. Dimethylallyl diphosphate + Isopentenyl diphosphate <=> Diphosphate + Geranyl diphosphate (R01658, EC 2.5.1.1). Catalysed by geranylgeranyl diphosphate synthase, type I: MT7199_2203, MT7199_3429, idsA1 (MT7199_3445).
2) Geranyl diphosphate + Isopentenyl diphosphate <=> trans,trans-Farnesyl diphosphate. Geranyl diphosphate + Isopentenyl diphosphate <=> Diphosphate + trans,trans-Farnesyl diphosphate (R02003, EC 2.5.1.10). Catalysed by geranylgeranyl diphosphate synthase, type I: MT7199_2203, MT7199_3429, idsA1.
3) trans,trans-Farnesyl diphosphate + Isopentenyl diphosphate <=> Geranylgeranyl diphosphate. trans,trans-Farnesyl diphosphate + Isopentenyl diphosphate <=> Diphosphate + Geranylgeranyl diphosphate (R02061, EC 2.5.1.29). Catalysed by geranylgeranyl diphosphate synthase, type I: MT7199_2203, MT7199_3429, idsA1.

[Reaction sequence 44]
1) L-Glutamate <=> L-Glutamyl 5-phosphate. ATP + L-Glutamate <=> ADP + L-Glutamyl 5-phosphate (R00239, EC 2.7.2.11). Catalysed by glutamate 5-kinase: MT7199_2472.
2) L-Glutamyl 5-phosphate <=> L-Glutamate 5-semialdehyde. L-Glutamate 5-semialdehyde + Orthophosphate + NADP+ <=> L-Glutamyl 5-phosphate + NADPH + H+ (R03313, EC 1.2.1.41). Catalysed by glutamate-5-semialdehyde dehydrogenase: proA (MT7199_2459).
3) L-Glutamate 5-semialdehyde <=> (S)-1-Pyrroline-5-carboxylate. L-Glutamate 5-semialdehyde <=> (S)-1-Pyrroline-5-carboxylate + H2O (R03314). Non-enzymatic.
4) (S)-1-Pyrroline-5-carboxylate <=> L-Proline. Reaction R01251 (MT7199_0511), as in step 3 of reaction sequence 40.

[Reaction sequence 45]
1) Triacylglycerol <=> 1,2-Diacyl-sn-glycerol. Triacylglycerol + H2O <=> 1,2-Diacyl-sn-glycerol + Fatty acid (R02250, EC 3.1.1.3). Catalysed by triacylglycerol lipase: MT7199_3130.
2) 1,2-Diacyl-sn-glycerol <=> 1-Acylglycerol. 1,2-Diacyl-sn-glycerol + H2O <=> 1-Acylglycerol + Fatty acid (R02687, EC 3.1.1.3). Catalysed by triacylglycerol lipase: MT7199_3130.
3) 1-Acylglycerol <=> Glycerol. 1-Acylglycerol + H2O <=> Glycerol + Fatty acid (R01351, EC 3.1.1.23). Catalysed by acylglycerol lipase: MT7199_0186.

[Reaction sequence 46]
1) Propanoyl-CoA <=> (S)-Methylmalonyl-CoA. ATP + Propanoyl-CoA + HCO3- <=> ADP + Orthophosphate + (S)-Methylmalonyl-CoA (R01859, EC 6.4.1.3). Catalysed by propionyl-CoA carboxylase alpha subunit: MT7199_0996; acetyl-CoA/propionyl-CoA/long-chain acyl-CoA carboxylase, biotin carboxylase, biotin carboxyl carrier protein: MT7199_3327; acetyl-CoA/propionyl-CoA carboxylase carboxyl transferase subunit: MT7199_2279; propionyl-CoA/long-chain acyl-CoA carboxylase carboxyl transferase subunit: accD5; acyl-CoA carboxylase epsilon subunit: accE5.
2) (S)-Methylmalonyl-CoA <=> (R)-Methylmalonyl-CoA. (R)-Methylmalonyl-CoA <=> (S)-Methylmalonyl-CoA (R02765, EC 5.1.99.1). Catalysed by methylmalonyl-CoA/ethylmalonyl-CoA epimerase: MT7199_1354.
3) (R)-Methylmalonyl-CoA <=> Succinyl-CoA (R00833, EC 5.4.99.2). Catalysed by methylmalonyl-CoA mutase: MT7199_1525, MT7199_1526.

[Reaction sequence 47]
1) Nitrate <=> Nitrite. Nitrite + Acceptor + H2O <=> Nitrate + Reduced acceptor (R00798, EC 1.7.99.-). Catalysed by nitrate reductase / nitrite oxidoreductase, alpha subunit: MT7199_1191, MT7199_1759; nitrate reductase / nitrite oxidoreductase, beta subunit: MT7199_1192; nitrate reductase gamma subunit: MT7199_1194. Alternatively: Nitrate + Hydroquinone <=> Nitrite + Quinone + H2O (R09497, EC 1.7.5.1). Catalysed by nitrate reductase / nitrite oxidoreductase, alpha subunit: MT7199_1191, MT7199_1759; nitrate reductase / nitrite oxidoreductase, beta subunit: MT7199_1192; nitrate reductase gamma subunit: MT7199_1194.
2) Nitrite <=> Ammonia. Ammonia + 3 NAD+ + 2 H2O <=> Nitrite + 3 NADH + 3 H+ (R00787, EC 1.7.1.15). Catalysed by nitrite reductase (NADH) large subunit: nirB (MT7199_0257); nitrite reductase (NADH) small subunit: nirD (MT7199_0258).

[Reaction sequence 48]
1) Pyruvate + Thiamin diphosphate => 2-(alpha-Hydroxyethyl)thiamine diphosphate. Pyruvate + Thiamin diphosphate <=> 2-(alpha-Hydroxyethyl)thiamine diphosphate + CO2 (R00014, EC 1.2.4.1, 2.2.1.6). Catalysed by pyruvate dehydrogenase E1 component: MT7199_2273; acetolactate synthase I/II/III large subunit: MT7199_3040, ilvB2, MT7199_3570; acetolactate synthase I/III small subunit: MT7199_3039.
2) 2-(alpha-Hydroxyethyl)thiamine diphosphate + Enzyme N6-(lipoyl)lysine <=> [Dihydrolipoyllysine-residue acetyltransferase] S-acetyldihydrolipoyllysine + Thiamin diphosphate (R03270, EC 1.2.4.1). Catalysed by pyruvate dehydrogenase E1 component: MT7199_2273.
3) [Dihydrolipoyllysine-residue acetyltransferase] S-acetyldihydrolipoyllysine => Acetyl-CoA + Enzyme N6-(dihydrolipoyl)lysine. Acetyl-CoA + Enzyme N6-(dihydrolipoyl)lysine <=> CoA + [Dihydrolipoyllysine-residue acetyltransferase] S-acetyldihydrolipoyllysine (R02569, EC 2.3.1.12). Catalysed by pyruvate dehydrogenase E2 component (dihydrolipoyllysine-residue acetyltransferase): MT7199_2245.
* Alternative to steps 1-3: Pyruvate <=> Acetyl-CoA. Pyruvate + CoA + NAD+ <=> Acetyl-CoA + CO2 + NADH + H+ (R00209, EC 1.2.1.104). Catalysed by pyruvate dehydrogenase E1 component: MT7199_2273; dihydrolipoyl dehydrogenase: lpdC; pyruvate dehydrogenase E2 component (dihydrolipoyllysine-residue acetyltransferase): MT7199_2245. Alternatively: 2 Reduced ferredoxin + Acetyl-CoA + CO2 + 2 H+ <=> 2 Oxidized ferredoxin + Pyruvate + CoA (R01196, EC 1.2.7.11). Catalysed by 2-oxoglutarate/2-oxoacid ferredoxin oxidoreductase subunit alpha: MT7199_2488; 2-oxoglutarate/2-oxoacid ferredoxin oxidoreductase subunit beta: MT7199_2487.
4) Enzyme N6-(dihydrolipoyl)lysine <=> Enzyme N6-(lipoyl)lysine. Reaction R07618 (lpdC), as in step 6 of reaction sequence 3.

[Reaction sequence 49]
1) Phosphatidate <=> CDP-diacylglycerol. CTP + Phosphatidate <=> Diphosphate + CDP-diacylglycerol (R01799, EC 2.7.7.41). Catalysed by phosphatidate cytidylyltransferase: MT7199_2913.
2) CDP-diacylglycerol <=> Phosphatidylserine. CDP-diacylglycerol + L-Serine <=> CMP + Phosphatidylserine (R01800, EC 2.7.8.8). Catalysed by CDP-diacylglycerol---serine O-phosphatidyltransferase: pssA (MT7199_0443).
3) Phosphatidylserine <=> Phosphatidylethanolamine. Phosphatidylserine <=> Phosphatidylethanolamine + CO2 (R02055, EC 4.1.1.65). Catalysed by phosphatidylserine decarboxylase: MT7199_0444.

[Reaction sequence 50]
1) D-Fructose 6-phosphate <=> D-Mannose 6-phosphate. D-Mannose 6-phosphate <=> D-Fructose 6-phosphate (R00772, EC 5.3.1.8). Catalysed by mannose-6-phosphate isomerase: MT7199_3297.
2) D-Mannose 6-phosphate <=> D-Mannose 1-phosphate (R01818, EC 5.4.2.8). Catalysed by phosphomannomutase: MT7199_3299, MT7199_3350.

This pathway is Metabolic pathways - Mycobacterium tuberculosis 7199-99.
KEGG pathway mtub01100
